BR_LR (itsamit/BovineGut): Terpenoid backbone biosynthesis
Organism: an organism or community that the file does not name
24 reactions and 15 genes.
The model file names no subsystems; reactions are grouped by the subsystem or pathway that their identifiers have in BiGG, VMH, KEGG or MetaCyc, so a group may be only a fragment of its pathway.

- 2-C-methyl-D-erythritol4-phosphate + NADP <-> 1-deoxy-D-xylulose5-phosphate + NADPH + H+ in the c0br. 1-Deoxy-D-xylulose-5-phosphate isomeroreductase (EC 1.1.1.267), encoded by fig|6666666.1104739.peg.656.
- Mevalonic acid + ATP <-> 5-phosphomevalonate + ADP + H+ in the c0br. ATP:(R)-mevalonate 5-phosphotransferase (EC 2.7.1.36), encoded by fig|6666666.1104739.peg.570.
- CTP + 2-C-methyl-D-erythritol4-phosphate <-> PPi + 4--cytidine5-diphospho-2-C-methyl-D-erythritol in the c0br. CTP: 2-C-Methyl-D-erythritol 4-phosphate cytidylyltransferase (EC 2.7.7.60), encoded by fig|6666666.1104739.peg.999.
- 4--cytidine5-diphospho-2-C-methyl-D-erythritol + ATP <-> ADP + H+ + 2-phospho-4--cytidine5-diphospho-2-C-methyl-D-erythritol in the c0br. ATP 4 Cytidine 5 diphospho 2 C methyl D erythritol 2 phosphotransferase (EC 2.7.1.148), encoded by fig|6666666.1104739.peg.1119.
- 2-phospho-4--cytidine5-diphospho-2-C-methyl-D-erythritol <-> 2-C-methyl-D-erythritol2-4-cyclodiphosphate + CMP in the c0br. 2 Phospho 4 cytidine 5 diphospho 2 C methyl D erythritol CMP lyase cyclizing (EC 4.6.1.12), encoded by fig|6666666.1104739.peg.137.
- 2 H+ + 2-C-methyl-D-erythritol2-4-cyclodiphosphate + 2 Reducedferredoxin -> H2O + 1-Hydroxy-2-methyl-2-butenyl 4-diphosphate + 2 Oxidizedferredoxin in the c0br. (E)-4-hydroxy-3-methylbut-2-en-1-yl-diphosphate:oxidized ferredoxinoxidoreductase (hydrating) (EC 1.17.7.1), no gene assigned.
- NADPH + 1-Hydroxy-2-methyl-2-butenyl 4-diphosphate + H+ -> NADP + DMAPP + H2O in the c0br. dimethyallyl diphosphate:NADP+ oxidoreductase (EC 1.17.1.2), encoded by fig|6666666.1104739.peg.556. Closed in the default model.
- Isopentenyldiphosphate + DMAPP <-> Geranyldiphosphate + PPi + H+ in the c0br. Dimethylallyl-diphosphate:isopentenyl-diphosphate (EC 2.5.1.1), encoded by unknown gene and (fig|6666666.1104739.peg.484) and unknown genes.
- Isopentenyldiphosphate + Geranyldiphosphate <-> PPi + H+ + Farnesyldiphosphate in the c0br. Geranyl-diphosphate:isopentenyl-diphosphate geranyltrans-transferase (EC 2.5.1.10), encoded by unknown genes and (fig|6666666.1104739.peg.484).
- Isopentenyldiphosphate + Farnesyldiphosphate -> Geranylgeranyl diphosphate + PPi + H+ in the c0br. trans trans Farnesyl diphosphate isopentenyl diphosphate farnesyltranstransferase (EC 2.5.1.29), encoded by fig|6666666.1104739.peg.484. Closed in the default model.
- Farnesyldiphosphate + 8 Isopentenyldiphosphate <-> 8 H+ + Bactoprenyl diphosphate + 8 PPi in the c0br. Undecaprenyl diphosphate synthase (EC 2.5.1.31), encoded by unknown gene.
- DMAPP <-> Isopentenyldiphosphate in the c0br. Isopentenyl-diphosphate delta3-delta2-isomerase (EC 5.3.3.2), encoded by unknown gene.
- NADH + H+ + 1-Hydroxy-2-methyl-2-butenyl 4-diphosphate -> H2O + NAD + DMAPP in the c0br. 1-hydroxy-2-methyl-2-(E)-butenyl 4-diphosphate reductase (dmpp) (EC 1.17.1.2), encoded by fig|6666666.1104739.peg.556.
- NADH + H+ + 1-Hydroxy-2-methyl-2-butenyl 4-diphosphate -> H2O + NAD + Isopentenyldiphosphate in the c0br. isopentenyl diphosphate NAD plus oxidoreductase (EC 1.17.1.2), encoded by fig|6666666.1104739.peg.556. Closed in the default model.
- 2 Reducedferredoxin + H+ + 1-Hydroxy-2-methyl-2-butenyl 4-diphosphate -> 2 Oxidizedferredoxin + H2O + Isopentenyldiphosphate in the c0br. isopentenyl-diphosphate:NAD(P)+ oxidoreductase (EC 1.17.1.2), encoded by fig|6666666.1104739.peg.556.
- Mevalonic acid + ATP <-> 5-phosphomevalonate + ADP + H+ in the c0lr. ATP:(R)-mevalonate 5-phosphotransferase (EC 2.7.1.36), encoded by fig|6666666.1104740.peg.1287 or fig|6666666.1104740.peg.108.
- ATP + H+ + 5-phosphomevalonate <-> ADP + 5-diphosphomevalonate in the c0lr. ATP:(R)-5-phosphomevalonate phosphotransferase (EC 2.7.4.2), encoded by fig|6666666.1104740.peg.1285.
- 5-diphosphomevalonate + ATP -> ADP + Phosphate + CO2 + Isopentenyldiphosphate in the c0lr. ATP R 5 diphosphomevalonate carboxy lyase adding ATP isopentenyl diphosphate forming (EC 4.1.1.33), encoded by fig|6666666.1104740.peg.1286.
- Isopentenyldiphosphate <-> DMAPP in the c0lr. Isopentenyl-diphosphate delta3-delta2-isomerase (EC 5.3.3.2), encoded by fig|6666666.1104740.peg.1284.
- Isopentenyldiphosphate + DMAPP -> Geranyldiphosphate + PPi + H+ in the c0lr. Dimethylallyl-diphosphate:isopentenyl-diphosphate (EC 2.5.1.1), encoded by (fig|6666666.1104740.peg.124) and unknown genes.
- Isopentenyldiphosphate + Geranyldiphosphate -> PPi + H+ + Farnesyldiphosphate in the c0lr. Geranyl-diphosphate:isopentenyl-diphosphate geranyltrans-transferase (EC 2.5.1.10), encoded by ((fig|6666666.1104740.peg.124) and unknown genes or fig|6666666.1104740.peg.124.
- 8 Isopentenyldiphosphate + Farnesyldiphosphate <-> Bactoprenyl diphosphate + 8 PPi + 8 H+ in the c0lr. Undecaprenyl diphosphate synthase (EC 2.5.1.31), encoded by fig|6666666.1104740.peg.1239.
- Farnesyldiphosphate + 3 Isopentenyldiphosphate -> 3 H+ + 3 PPi + all-trans-Hexaprenyl diphosphate in the c0lr. 2E 6E farnesyl diphosphate isopentenyl diphosphate farnesyltranstransferase adding 3 isopentenyl units (EC 2.5.1.83), encoded by unknown gene.
- 2 NAD + CoA + Mevalonic acid <-> 2 NADH + 2 H+ + HMG-CoA in the c0lr. Mevalonate NAD plus oxidoreductase CoA acetylating (EC 1.1.1.88), encoded by fig|6666666.1104740.peg.2143.